SRR9205640.asm1 (Gibbons-Lab/2021_microbiome_course_data): Terpenoid backbone biosynthesis
Organism: an organism or community that the file does not name
4 reactions and 3 genes.
The model file names no subsystems; reactions are grouped by the subsystem or pathway that their identifiers have in BiGG, VMH, KEGG or MetaCyc, so a group may be only a fragment of its pathway.

- Geranylgeranyl diphosphate + Isopentenyl diphosphate => All trans Pentaprenyl diphosphate + Diphosphate in the cytosol. Geranylgeranyltranstransferase (EC 2.5.1.81), encoded by k141_12_17 or k141_41_168.
- Isopentenyl diphosphate + All trans Pentaprenyl diphosphate => All trans Hexaprenyl diphosphate + Diphosphate in the cytosol. Trans pentaprenyltranstransferase (EC 2.5.1.-), encoded by k141_12_17.
- Hydroxymethylglutaryl CoA => Acetoacetate + Acetyl-CoA in the cytosol. Hydroxymethylglutaryl-CoA lyase (EC 4.1.3.4), no gene assigned.
- 2-C-methyl-D-erythritol 2,4-cyclodiphosphate + NADPH => 1-hydroxy-2-methyl-2-(E)-butenyl 4-diphosphate + H2O + NADP+ in the cytosol. 2C-methyl-D-erythritol 2,4 cyclodiphosphate dehydratase, encoded by k141_2_31.